A KEGG organism pathway
Organism: Sphingobium sp. YBL2 (Prokaryotes > Bacteria > Alphaproteobacteria > Sphingobium)
Derived from the reference map by orthology, which does not show that the pathway is active here.
Only part of this genome's gene assignments is listed here.

Reaction sequence 1:
1. Pyruvate + Thiamin diphosphate => 2-(alpha-Hydroxyethyl)thiamine diphosphate. Pyruvate + Thiamin diphosphate <=> 2-(alpha-Hydroxyethyl)thiamine diphosphate + CO2 (R00014, EC 1.2.4.1). Catalysed by pyruvate dehydrogenase E1 component subunit alpha: TZ53_16800; pyruvate dehydrogenase E1 component subunit beta: TZ53_16805; pyruvate dehydrogenase E1 component: TZ53_00425.
2. 2-(alpha-Hydroxyethyl)thiamine diphosphate + Enzyme N6-(lipoyl)lysine <=> [Dihydrolipoyllysine-residue acetyltransferase] S-acetyldihydrolipoyllysine + Thiamin diphosphate (R03270, EC 1.2.4.1). Catalysed by pyruvate dehydrogenase E1 component subunit alpha: TZ53_16800; pyruvate dehydrogenase E1 component subunit beta: TZ53_16805; pyruvate dehydrogenase E1 component: TZ53_00425.
3. [Dihydrolipoyllysine-residue acetyltransferase] S-acetyldihydrolipoyllysine => Acetyl-CoA + Enzyme N6-(dihydrolipoyl)lysine. Acetyl-CoA + Enzyme N6-(dihydrolipoyl)lysine <=> CoA + [Dihydrolipoyllysine-residue acetyltransferase] S-acetyldihydrolipoyllysine (R02569, EC 2.3.1.12). Catalysed by pyruvate dehydrogenase E2 component (dihydrolipoyllysine-residue acetyltransferase): TZ53_00420, TZ53_19895.
- Alternative to steps 1-3: Pyruvate => Acetyl-CoA. Pyruvate + CoA + NAD+ <=> Acetyl-CoA + CO2 + NADH + H+ (R00209, EC 1.2.1.104). Catalysed by pyruvate dehydrogenase E1 component subunit alpha: TZ53_16800; pyruvate dehydrogenase E1 component subunit beta: TZ53_16805; pyruvate dehydrogenase E1 component: TZ53_00425; dihydrolipoyl dehydrogenase: TZ53_14875, TZ53_19885; pyruvate dehydrogenase E2 component (dihydrolipoyllysine-residue acetyltransferase): TZ53_00420, TZ53_19895.
4. Enzyme N6-(dihydrolipoyl)lysine <=> Enzyme N6-(lipoyl)lysine. Enzyme N6-(dihydrolipoyl)lysine + NAD+ <=> Enzyme N6-(lipoyl)lysine + NADH + H+ (R07618, EC 1.8.1.4). Catalysed by dihydrolipoyl dehydrogenase: TZ53_14875, TZ53_19885.

Reaction sequence 2:
1. Octanoyl-[acp] => [Lipoyl-carrier protein E2]-N6-octanoyl-L-lysine. Octanoyl-[acp] + Lipoyl-carrier protein E2 <=> [Lipoyl-carrier protein E2]-N6-octanoyl-L-lysine + Acyl-carrier protein (R12427, EC 2.3.1.181). Catalysed by lipoyl(octanoyl) transferase: TZ53_02380.
2. [Lipoyl-carrier protein E2]-N6-octanoyl-L-lysine => Enzyme N6-(dihydrolipoyl)lysine. [Lipoyl-carrier protein E2]-N6-octanoyl-L-lysine + [Fe-S] cluster scaffold protein carrying a [4Fe-4S]2+ cluster + 2 S-Adenosyl-L-methionine + 2 Reduced [2Fe-2S] ferredoxin + 8 H+ <=> Enzyme N6-(dihydrolipoyl)lysine + [Fe-S] cluster scaffold protein + 2 Hydrogen sulfide + 4 Fe2+ + 2 L-Methionine + 2 5'-Deoxyadenosine + 2 Oxidized [2Fe-2S] ferredoxin (R12423, EC 2.8.1.8). Catalysed by lipoyl synthase: TZ53_18880.
3. From the substrate of step 1: Octanoyl-[acp] => [Glycine cleavage system H]-N6-octanoyl-L-lysine. Octanoyl-[acp] + Glycine cleavage system H <=> [Glycine cleavage system H]-N6-octanoyl-L-lysine + Acyl-carrier protein (R12428, EC 2.3.1.181). Catalysed by lipoyl(octanoyl) transferase: TZ53_02380.
4. [Glycine cleavage system H]-N6-octanoyl-L-lysine => Dihydrolipoylprotein. [Glycine cleavage system H]-N6-octanoyl-L-lysine + [Fe-S] cluster scaffold protein carrying a [4Fe-4S]2+ cluster + 2 S-Adenosyl-L-methionine + 2 Reduced [2Fe-2S] ferredoxin + 8 H+ <=> Dihydrolipoylprotein + [Fe-S] cluster scaffold protein + 2 Hydrogen sulfide + 4 Fe2+ + 2 L-Methionine + 2 5'-Deoxyadenosine + 2 Oxidized [2Fe-2S] ferredoxin (R12424, EC 2.8.1.8). Catalysed by lipoyl synthase: TZ53_18880.

Reaction sequence 3:
1. Glycine + Lipoylprotein <=> [Protein]-S8-aminomethyldihydrolipoyllysine + CO2 (R03425, EC 1.4.4.2). Catalysed by glycine cleavage system P protein (glycine dehydrogenase) subunit 1: TZ53_00860; glycine cleavage system P protein (glycine dehydrogenase) subunit 2: TZ53_00855.
2. [Protein]-S8-aminomethyldihydrolipoyllysine + Tetrahydrofolate <=> Dihydrolipoylprotein + 5,10-Methylenetetrahydrofolate + Ammonia (R04125, EC 2.1.2.10). Catalysed by glycine cleavage system T protein (aminomethyltransferase): TZ53_00870.
3. Dihydrolipoylprotein <=> Lipoylprotein. Dihydrolipoylprotein + NAD+ <=> Lipoylprotein + NADH + H+ (R03815, EC 1.8.1.4). Catalysed by dihydrolipoyl dehydrogenase: TZ53_14875, TZ53_19885.
4. From the substrate of step 2: Glycine + Tetrahydrofolate => Ammonia + 5,10-Methylenetetrahydrofolate. Glycine + Tetrahydrofolate + NAD+ <=> 5,10-Methylenetetrahydrofolate + Ammonia + CO2 + NADH + H+ (R01221, EC 1.4.1.27). Catalysed by glycine cleavage system P protein (glycine dehydrogenase) subunit 1: TZ53_00860; glycine cleavage system P protein (glycine dehydrogenase) subunit 2: TZ53_00855; dihydrolipoyl dehydrogenase: TZ53_14875, TZ53_19885; glycine cleavage system T protein (aminomethyltransferase): TZ53_00870; glycine cleavage system H protein: TZ53_00865.

Further reactions:
- Links Enzyme N6-(dihydrolipoyl)lysine + 2-Methylpropanoyl-CoA and [Dihydrolipoyllysine-residue (2-methylpropanoyl)transferase] S-(2-methylpropanoyl)dihydrolipoyllysine. 2-Methylpropanoyl-CoA + Enzyme N6-(dihydrolipoyl)lysine <=> CoA + [Dihydrolipoyllysine-residue (2-methylpropanoyl)transferase] S-(2-methylpropanoyl)dihydrolipoyllysine (R02662, EC 2.3.1.168). Catalysed by 2-oxoisovalerate dehydrogenase E2 component (dihydrolipoyl transacylase): TZ53_20720.
- Links Enzyme N6-(dihydrolipoyl)lysine + (S)-2-Methylbutanoyl-CoA and [Dihydrolipoyllysine-residue (2-methylpropanoyl)transferase] S-(2-methylbutanoyl)dihydrolipoyllysine. (S)-2-Methylbutanoyl-CoA + Enzyme N6-(dihydrolipoyl)lysine <=> CoA + [Dihydrolipoyllysine-residue (2-methylpropanoyl)transferase] S-(2-methylbutanoyl)dihydrolipoyllysine (R03174, EC 2.3.1.168). Catalysed by 2-oxoisovalerate dehydrogenase E2 component (dihydrolipoyl transacylase): TZ53_20720.
- Links Enzyme N6-(dihydrolipoyl)lysine + 3-Methylbutanoyl-CoA and [Dihydrolipoyllysine-residue (2-methylpropanoyl)transferase] S-(3-methylbutanoyl)dihydrolipoyllysine. 3-Methylbutanoyl-CoA + Enzyme N6-(dihydrolipoyl)lysine <=> CoA + [Dihydrolipoyllysine-residue (2-methylpropanoyl)transferase] S-(3-methylbutanoyl)dihydrolipoyllysine (R04097, EC 2.3.1.168). Catalysed by 2-oxoisovalerate dehydrogenase E2 component (dihydrolipoyl transacylase): TZ53_20720.
- 2-Oxoglutarate + Thiamin diphosphate => 3-Carboxy-1-hydroxypropyl-ThPP. 2-Oxoglutarate + Thiamin diphosphate <=> 3-Carboxy-1-hydroxypropyl-ThPP + CO2 (R00621, EC 1.2.4.2). Catalysed by 2-oxoglutarate dehydrogenase E1 component: sucA (TZ53_14860).
- 3-Carboxy-1-hydroxypropyl-ThPP + Enzyme N6-(lipoyl)lysine <=> [Dihydrolipoyllysine-residue succinyltransferase] S-succinyldihydrolipoyllysine + Thiamin diphosphate (R03316, EC 1.2.4.2). Catalysed by 2-oxoglutarate dehydrogenase E1 component: sucA.
- Links Thiamin diphosphate + 3-Methyl-2-oxobutanoic acid and 2-Methyl-1-hydroxypropyl-ThPP. 3-Methyl-2-oxobutanoic acid + Thiamin diphosphate <=> 2-Methyl-1-hydroxypropyl-ThPP + CO2 (R07599, EC 1.2.4.4). Catalysed by 2-oxoisovalerate dehydrogenase E1 component subunit alpha: TZ53_20730; 2-oxoisovalerate dehydrogenase E1 component subunit beta: TZ53_20725.
- Links 2-Methyl-1-hydroxypropyl-ThPP + Enzyme N6-(lipoyl)lysine and Thiamin diphosphate + [Dihydrolipoyllysine-residue (2-methylpropanoyl)transferase] S-(2-methylpropanoyl)dihydrolipoyllysine. 2-Methyl-1-hydroxypropyl-ThPP + Enzyme N6-(lipoyl)lysine <=> [Dihydrolipoyllysine-residue (2-methylpropanoyl)transferase] S-(2-methylpropanoyl)dihydrolipoyllysine + Thiamin diphosphate (R07600, EC 1.2.4.4). Catalysed by 2-oxoisovalerate dehydrogenase E1 component subunit alpha: TZ53_20730; 2-oxoisovalerate dehydrogenase E1 component subunit beta: TZ53_20725.
- Links Thiamin diphosphate + 4-Methyl-2-oxopentanoate and 3-Methyl-1-hydroxybutyl-ThPP. 4-Methyl-2-oxopentanoate + Thiamin diphosphate <=> 3-Methyl-1-hydroxybutyl-ThPP + CO2 (R07601, EC 1.2.4.4). Catalysed by 2-oxoisovalerate dehydrogenase E1 component subunit alpha: TZ53_20730; 2-oxoisovalerate dehydrogenase E1 component subunit beta: TZ53_20725.
- Links 3-Methyl-1-hydroxybutyl-ThPP + Enzyme N6-(lipoyl)lysine and Thiamin diphosphate + [Dihydrolipoyllysine-residue (2-methylpropanoyl)transferase] S-(3-methylbutanoyl)dihydrolipoyllysine. 3-Methyl-1-hydroxybutyl-ThPP + Enzyme N6-(lipoyl)lysine <=> [Dihydrolipoyllysine-residue (2-methylpropanoyl)transferase] S-(3-methylbutanoyl)dihydrolipoyllysine + Thiamin diphosphate (R07602, EC 1.2.4.4). Catalysed by 2-oxoisovalerate dehydrogenase E1 component subunit alpha: TZ53_20730; 2-oxoisovalerate dehydrogenase E1 component subunit beta: TZ53_20725.
- Links Thiamin diphosphate + (S)-3-Methyl-2-oxopentanoic acid and 2-Methyl-1-hydroxybutyl-ThPP. (S)-3-Methyl-2-oxopentanoic acid + Thiamin diphosphate <=> 2-Methyl-1-hydroxybutyl-ThPP + CO2 (R07603, EC 1.2.4.4). Catalysed by 2-oxoisovalerate dehydrogenase E1 component subunit alpha: TZ53_20730; 2-oxoisovalerate dehydrogenase E1 component subunit beta: TZ53_20725.
- Links 2-Methyl-1-hydroxybutyl-ThPP + Enzyme N6-(lipoyl)lysine and Thiamin diphosphate + [Dihydrolipoyllysine-residue (2-methylpropanoyl)transferase] S-(2-methylbutanoyl)dihydrolipoyllysine. 2-Methyl-1-hydroxybutyl-ThPP + Enzyme N6-(lipoyl)lysine <=> [Dihydrolipoyllysine-residue (2-methylpropanoyl)transferase] S-(2-methylbutanoyl)dihydrolipoyllysine + Thiamin diphosphate (R07604, EC 1.2.4.4). Catalysed by 2-oxoisovalerate dehydrogenase E1 component subunit alpha: TZ53_20730; 2-oxoisovalerate dehydrogenase E1 component subunit beta: TZ53_20725.
- [Dihydrolipoyllysine-residue succinyltransferase] S-glutaryldihydrolipoyllysine => Enzyme N6-(dihydrolipoyl)lysine + Glutaryl-CoA. Glutaryl-CoA + Enzyme N6-(dihydrolipoyl)lysine <=> CoA + [Dihydrolipoyllysine-residue succinyltransferase] S-glutaryldihydrolipoyllysine (R02571, EC 2.3.1.61). Catalysed by 2-oxoglutarate dehydrogenase E2 component (dihydrolipoamide succinyltransferase): TZ53_14865.
- [Dihydrolipoyllysine-residue succinyltransferase] S-succinyldihydrolipoyllysine => Succinyl-CoA + Enzyme N6-(dihydrolipoyl)lysine. Succinyl-CoA + Enzyme N6-(dihydrolipoyl)lysine <=> CoA + [Dihydrolipoyllysine-residue succinyltransferase] S-succinyldihydrolipoyllysine (R02570, EC 2.3.1.61). Catalysed by 2-oxoglutarate dehydrogenase E2 component (dihydrolipoamide succinyltransferase): TZ53_14865.

This pathway is Lipoic acid metabolism - Sphingobium sp. YBL2.
KEGG pathway syb00785
Class: Metabolism > Metabolism of cofactors and vitamins

Modules complete in this genome:
- Glycine cleavage system (M00621)
- Pyruvate oxidation, pyruvate => acetyl-CoA (M00307)
- Lipoic acid biosynthesis, plants and bacteria, octanoyl-ACP => dihydrolipoyl-E2/H (M00881)
